One subsystem of AGORA2 Escherichia coli EC302 04, a genome-scale metabolic model of Escherichia coli EC302 04, version 2.01: 5 reactions and 2 genes.

- CMP-N-acetyl-beta-neuraminate(2-) + ganglioside GM1 <-> CMP + GD1b + proton in the cytosol. GD1b synthase, encoded by C381_RS19245.
- N-Acetyl-D-galactosaminyl-1,4-beta-N-acetylneuraminyl-2,3-alpha-D- galactosyl-1,4-beta-D-glucosylceramide + CMP-N-acetyl-beta-neuraminate(2-) <-> CMP + GD2 + proton in the cytosol. GD2 synthase, encoded by C381_RS19245.
- CMP-N-acetyl-beta-neuraminate(2-) + GT1a <-> CMP + GQ1 + proton in the cytosol. GQ1 synthase, encoded by C381_RS19245.
- CMP-N-acetyl-beta-neuraminate(2-) + N-acetylneuraminosyl-D-galactosyl-N-acetyl-D-galactosaminyl-(N-acetylneuraminosyl)-D-galactosyl-D-glucosylceramide dianion <-> CMP + GT1b + proton in the cytosol. GT1b synthase, encoded by C381_RS19245.
- GT1b + Water -> N-acetylneuraminate + GD1b in the cytosol. Sialidase, Cytosol (Neu2), encoded by WP_000871482.1.

Genes: C381_RS19245, WP_000871482.1

Subsystem: O-glycan degradation